Glycine, serine and threonine metabolism in Corynebacterium diphtheriae
Subsystem of KBase model GCF_001457455.1, a genome-scale metabolic model of Corynebacterium diphtheriae. It holds 20 reactions and 22 genes.
The model file names no subsystems; reactions are grouped by the subsystem or pathway that their identifiers have in BiGG, VMH, KEGG or MetaCyc, so a group may be only a fragment of its pathway.

1. dihydrolipoylprotein:NAD+ oxidoreductase, EC 1.8.1.4
   NAD + Dihydrolipolprotein ⇌ NADH + H+ + Lipoylprotein  (cytosol)
   Genes: lpdA [AT687_RS01405] and AT687_RS02815
   KEGG R03815

2. ATP:L-aspartate 4-phosphotransferase, EC 2.7.2.4
   ATP + L-Aspartate ⇌ ADP + 4-Phospho-L-aspartate  (cytosol)
   Genes: AT687_RS00960
   KEGG R00480

3. L-Aspartate-4-semialdehyde:NADP+ oxidoreductase (phosphorylating), EC 1.2.1.11
   NADPH + H+ + 4-Phospho-L-aspartate → NADP + Phosphate + L-Aspartate4-semialdehyde  (cytosol)
   Genes: AT687_RS00965
   KEGG R02291

4. L-Homoserine:NAD+ oxidoreductase, EC 1.1.1.3
   NAD + L-Homoserine ⇌ NADH + H+ + L-Aspartate4-semialdehyde  (cytosol)
   Genes: AT687_RS04610
   KEGG R01773

5. L-Homoserine:NADP+ oxidoreductase, EC 1.1.1.3
   NADP + L-Homoserine ⇌ NADPH + H+ + L-Aspartate4-semialdehyde  (cytosol)
   Genes: AT687_RS04610
   KEGG R01775

6. ATP:(R)-glycerate 3-phosphotransferase, EC 2.7.1.31
   ATP + Glycerate ⇌ ADP + H+ + 3-Phosphoglycerate  (cytosol)
   Genes: AT687_RS07560
   KEGG R01514

7. 3-Phospho-D-glycerate:NAD+ 2-oxidoreductase, EC 1.1.1.95
   NAD + 3-Phosphoglycerate ⇌ NADH + H+ + 3-Phosphonooxypyruvate  (cytosol)
   Genes: serA [AT687_RS04950]
   KEGG R01513

8. 3-Phosphoserine:2-oxoglutarate aminotransferase, EC 2.6.1.52
   2-Oxoglutarate + phosphoserine ⇌ L-Glutamate + 3-Phosphonooxypyruvate  (cytosol)
   Genes: serC [AT687_RS03455]
   KEGG R04173

9. 5,10-Methylenetetrahydrofolate:glycine hydroxymethyltransferase, EC 2.1.2.1
   H2O + Glycine + 5-10-Methylenetetrahydrofolate ⇌ L-Serine + Tetrahydrofolate  (cytosol)
   Genes: glyA [AT687_RS04060]
   KEGG R00945

10. L-serine ammonia-lyase, EC 4.2.1.13, 4.3.1.17, 4.3.1.19
   L-Serine → NH3 + Pyruvate  (cytosol)
   Genes: AT687_RS06580 and AT687_RS02010
   KEGG R00220

11. L-serine hydro-lyase [adding 1-C-(indol-3-yl)glycerol 3-phosphate; L-tryptophan and glyceraldehyde-3-phosphate-forming], EC 4.2.1.20
   L-Serine + Indoleglycerol phosphate → H2O + L-Tryptophan + Glyceraldehyde3-phosphate  (cytosol)
   Genes: trpB [AT687_RS11480]
   KEGG R02722

12. glycine:oxygen oxidoreductase (deaminating), EC 1.4.3.19, 1.4.3.2, 1.4.3.3
   H2O + O2 + Glycine → NH3 + H2O2 + Glyoxalate  (cytosol)
   Genes: thiO [AT687_RS00170]
   KEGG R00366

13. ATP:L-homoserine O-phosphotransferase, EC 2.7.1.39
   ATP + L-Homoserine ⇌ ADP + H+ + O-Phospho-L-homoserine  (cytosol)
   Genes: thrB [AT687_RS04615]
   KEGG R01771

14. O-phospho-L-homoserine phosphate-lyase (adding water;L-threonine-forming), EC 4.2.3.1, 4.2.99.2
   H2O + O-Phospho-L-homoserine → Phosphate + L-Threonine  (cytosol)
   Genes: thrC [AT687_RS08070]
   KEGG R01466

15. L-threonine ammonia-lyase (2-oxobutanoate-forming), EC 4.3.1.19
   L-Threonine → NH3 + 2-Oxobutyrate  (cytosol)
   Genes: ilvA [AT687_RS07710]
   KEGG R00996

16. O-phospho-L-serine phosphohydrolase, EC 3.1.3.3
   H2O + phosphoserine → Phosphate + L-Serine  (cytosol)
   Genes: serB [AT687_RS08965] and AT687_RS01155 and AT687_RS01545
   KEGG R00582

17. L-cystathionine cysteine-lyase (deaminating; 2-oxobutanoate-forming), EC 4.4.1.1
   H2O + Cystathionine → NH3 + L-Cysteine + 2-Oxobutyrate  (cytosol)
   Genes: AT687_RS08740
   KEGG R01001

18. choline dehydrogenase, EC 1.1.1.1
   NAD + Choline ⇌ NADH + H+ + Betaine aldehyde  (cytosol)
   Genes: betA [AT687_RS10740]
   KEGG R08557

19. p-cumic alcohol:NAD+ oxidoreductase, EC 1.2.1.8
   H2O + NAD + Betaine aldehyde → NADH + 2 H+ + BET  (cytosol)
   Genes: AT687_RS10730
   KEGG R02565

20. p-Cumic alcohol:NADP+ oxidoreductase, EC 1.2.1.8
   H2O + NADP + Betaine aldehyde → NADPH + 2 H+ + BET  (cytosol)
   Genes: AT687_RS10730
   KEGG R02566